AGORA2 Escherichia coli PA5: Pentose phosphate pathway
Organism: Escherichia coli PA5
25 reactions and 19 genes.

1. 5-dehydro-D-gluconate reductase (5DGLCNR), EC 1.1.1.69
   5-Dehydro-D-gluconate + H+ + NADPH <=> D-gluconate + NADP+  (cytosol)
   MetaNetX MNXR7181

2. gluconokinase (GNK), EC 2.7.1.12
   ATP + D-gluconate => 6-Phospho-D-gluconate + ADP + H+  (cytosol)
   Genes: ECPA5_RS05130
   Rhea 19436; KEGG R01737; MetaNetX MNXR100390

3. 6-phosphogluconate dehydratase (EDD), EC 4.2.1.12
   6-Phospho-D-gluconate => 2-Dehydro-3-deoxy-D-gluconate 6-phosphate + H2O  (cytosol)
   Genes: 1005490.3.2370_2.peg
   MetaNetX MNXR1874

4. 2-dehydro-3-deoxy-phosphogluconate aldolase (EDA), EC 4.1.2.14
   2-Dehydro-3-deoxy-D-gluconate 6-phosphate => Glyceraldehyde 3-phosphate + Pyruvate  (cytosol)

5. 2-Deoxy-D-ribose-5-phosphate acetaldehyde-lyase (DRPAr), EC 4.1.2.4
   2-deoxy-D-ribose 5-phosphate(2-) <=> Acetaldehyde + Glyceraldehyde 3-phosphate  (cytosol)
   Genes: ECPA5_RS00290
   MetaNetX MNXR50871

6. Transaldolase (TALA), EC 2.2.1.2
   Glyceraldehyde 3-phosphate + Sedoheptulose 7-phosphate <=> D-Erythrose 4-phosphate + D-Fructose 6-phosphate  (cytosol)
   Genes: 1005490.3.3172_41.peg or 1005490.3.5220_41.peg
   KEGG R01827; MetaNetX MNXR104715

7. Sedoheptulose 1,7-bisphosphate D-glyceraldehyde-3-phosphate-lyase (FBA3), EC 4.1.2.13
   Sedoheptulose 1,7-bisphosphate <=> Dihydroxyacetone phosphate + D-Erythrose 4-phosphate  (cytosol)
   Genes: ECPA5_RS07505 or ECPA5_RS11720
   MetaNetX MNXR2186

8. Transketolase (TKT2), EC 2.2.1.1
   D-Erythrose 4-phosphate + D-xylulose 5-phosphate(2-) <=> D-Fructose 6-phosphate + Glyceraldehyde 3-phosphate  (cytosol)
   Genes: 1005490.3.3173_42.peg or 1005490.3.3671_42.peg
   KEGG R01830; MetaNetX MNXR104869

9. Transketolase (TKT1), EC 2.2.1.1
   alpha-D-Ribose 5-phosphate + D-xylulose 5-phosphate(2-) <=> Glyceraldehyde 3-phosphate + Sedoheptulose 7-phosphate  (cytosol)
   Genes: 1005490.3.3173_42.peg or 1005490.3.3671_42.peg
   MetaNetX MNXR104868

10. ATPSedoheptulose 7-phosphate 1-phosphotransferase (PFK_3), EC 2.7.1.11
   ATP + Sedoheptulose 7-phosphate => ADP + H+ + Sedoheptulose 1,7-bisphosphate  (cytosol)
   Genes: ECPA5_RS02490
   MetaNetX MNXR4174

11. Phosphogluconate Dehydrogenase (GND), EC 1.1.1.351, 1.1.1.44
   6-Phospho-D-gluconate + NADP+ => CO2 + NADPH + D-ribulose 5-phosphate(2-)  (cytosol)
   Genes: 1005490.3.2675_18.peg
   Rhea 10119; KEGG R01528; MetaNetX MNXR100389

12. Ribulose 5-Phosphate 3-Epimerase (RPE), EC 5.1.3.1
   D-ribulose 5-phosphate(2-) <=> D-xylulose 5-phosphate(2-)  (cytosol)
   Genes: ECPA5_RS05410
   KEGG R01529; MetaNetX MNXR104083

13. Ribose-5-Phosphate Isomerase (RPI), EC 5.3.1.6
   alpha-D-Ribose 5-phosphate <=> D-ribulose 5-phosphate(2-)  (cytosol)
   MetaNetX MNXR104084

14. Deoxyribokinase (DRBK), EC 2.7.1.15
   ATP + 2-deoxy-D-ribose => 2-deoxy-D-ribose 5-phosphate(2-) + ADP + H+  (cytosol)
   Genes: ECPA5_RS03260
   Rhea 30874; KEGG R02750; MetaNetX MNXR97781

15. 2-Deoxy-D-Ribose 1-Phosphate 1, 5-Phosphomutase Ec:5.4.2.7 (r0570)
   2-Deoxy-D-ribose 1-phosphate <=> 2-deoxy-D-ribose 5-phosphate(2-)  (cytosol)
   Genes: ECPA5_RS00280
   MetaNetX MNXR4396

16. glucose 6-phosphate dehydrogenase (G6PDH2)
   D-Glucose 6-phosphate + NADP+ => 6-phospho-D-glucono-1,5-lactone + H+ + NADPH  (cytosol)
   Genes: ECPA5_RS13400

17. 6-Phosphogluconolactonase (PGL), EC 3.1.1.31
   6-phospho-D-glucono-1,5-lactone + H2O => 6-Phospho-D-gluconate + H+  (cytosol)
   Genes: 1005490.3.832_32.peg
   Rhea 12559; KEGG R02035; MetaNetX MNXR102539

18. Glucose dehydrogenase (ubiquinone-8 as acceptor), periplasmatic (GLCDepp)
   D-glucose [periplasm] + H2O [periplasm] + Ubiquinone-8 [cytosol] => D-gluconate [periplasm] + H+ [periplasm] + Ubiquinol-8 [cytosol]

19. L-idonate 5-dehydrogenase (IDOND), EC 1.1.1.264
   5-Dehydro-D-gluconate + H+ + NADH <=> L-Idonate + NAD+  (cytosol)
   MetaNetX MNXR21918

20. Phosphopentomutase (PPM), EC 5.4.2.-, 5.4.2.2, 5.4.2.7
   alpha-D-Ribose 1-phosphate <=> alpha-D-Ribose 5-phosphate  (cytosol)
   Genes: ECPA5_RS00280
   MetaNetX MNXR103115

21. Phosphoribosylpyrophosphate Synthetase (PRPPS), EC 2.7.6.1
   ATP + alpha-D-Ribose 5-phosphate <=> AMP + H+ + 5-Phospho-alpha-D-ribose 1-diphosphate  (cytosol)
   Genes: ECPA5_RS17170
   MetaNetX MNXR103215

22. Ribokinase (RBK), EC 2.7.1.15
   ATP + D-ribose => ADP + H+ + alpha-D-Ribose 5-phosphate  (cytosol)
   Genes: ECPA5_RS03260
   MetaNetX MNXR103431

23. D-Ribulokinase (RBK_D), EC 2.7.1.47
   ATP + D-ribulose => ADP + H+ + D-ribulose 5-phosphate(2-)  (cytosol)
   Genes: ECPA5_RS24405

24. L-ribulokinase (L-ribulose) (RBK_L1), EC 2.7.1.16
   ATP + L-Ribulose => ADP + H+ + L-Ribulose 5-phosphate  (cytosol)
   Genes: ECPA5_RS24405
   MetaNetX MNXR5448

25. Xylulokinase (XYLK), EC 2.7.1.17
   ATP + D-xylulose => ADP + H+ + D-xylulose 5-phosphate(2-)  (cytosol)
   Genes: ECPA5_RS04320
   KEGG R01639; MetaNetX MNXR105255

Genes: ECPA5_RS03260, ECPA5_RS00290, 1005490.3.2370_2.peg, ECPA5_RS07505, ECPA5_RS11720, ECPA5_RS13400, 1005490.3.2675_18.peg, ECPA5_RS05130, ECPA5_RS02490, 1005490.3.832_32.peg, ECPA5_RS00280, ECPA5_RS17170, ECPA5_RS24405, ECPA5_RS05410, 1005490.3.3172_41.peg, 1005490.3.5220_41.peg, 1005490.3.3173_42.peg, 1005490.3.3671_42.peg, ECPA5_RS04320